40543.27 (emmamglass/ProbioticsAndWomensHealth): Pyrimidine metabolism
Organism: Sneathia sanguinegens
56 reactions and 31 genes.
The model file names no subsystems; reactions are grouped by the subsystem or pathway that their identifiers have in BiGG, VMH, KEGG or MetaCyc, so a group may be only a fragment of its pathway.
Identifiers like hhm:BN341_18130 are KEGG genes, often of other species, which seem to stand in for this genome's matching genes.

1. CTP synthase (rxn33242_c), EC 6.3.4.2
   UTP + H2O + ATP + L-Glutamine => CTP + ADP + Phosphate + L-Glutamate + 2 H+  (cytosol)
   Genes: hhm:BN341_18130

2. 2'-Deoxyuridine 5'-Triphosphate:Oxydized-Thioredoxin 2'-Oxidoreductase (rxn05235_c), EC 1.17.4.2
   CTP + trdrd <=> dCTP + H2O + trdox  (cytosol)
   Genes: aoe:Clos_0452

3. dCTP:cytidine 5'-phosphotransferase (rxn01705_c), EC 2.7.1.48
   dCTP + Cytidine <=> CMP + H+ + dCDP  (cytosol)
   Genes: sns:VC03_01885

4. 2'-Deoxycytidine diphosphate:oxidized-thioredoxin 2'-oxidoreductase (rxn30430_c), EC 1.17.4.1
   CDP + trdrd <=> dCDP + H2O + trdox  (cytosol)
   Genes: sns:VC03_05175 or jpo:G7058_09485 or sns:VC03_05165

5. Cytidylate Kinase (rxn28376_c), EC 2.7.4.14, 2.7.4.25
   ATP + H+ + dCMP <=> ADP + dCDP  (cytosol)
   Genes: sns:VC03_04450

6. dCTP:uridine 5'-phosphotransferase (rxn01674_c), EC 2.7.1.48
   Uridine + dCTP <=> H+ + UMP + dCDP  (cytosol)
   Genes: sns:VC03_01885

7. Ump Kinase (rxn32095_c), EC 2.7.4.14, 2.7.4.22, 2.7.4.4
   ATP + H+ + UMP <=> ADP + UDP  (cytosol)
   Genes: sns:VC03_04365 or sns:VC03_04450

8. Rxnqt-4150 (rxn31059_c), EC 3.1.3.5
   H2O + UMP => Phosphate + Uridine  (cytosol)
   Genes: sns:VC03_06110 or bthv:CQJ30_17140 or ccb:Clocel_2460

9. Uridine:Phosphate Alpha-D-Ribosyltransferase (rxn01366_c), EC 2.4.2.2, 2.4.2.3
   Uridine + Phosphate <=> Uracil + Ribose 1-phosphate  (cytosol)
   Genes: lgo:JCM16774_0237 or sns:VC03_01775

10. 5-ribosyluracil 5-phosphate synthetase (rxn30752_c), EC 3.2.-.-, 4.2.1.70
   Uracil + ribose-5-phosphate <=> Pseudouridine 5'-phosphate + H2O  (cytosol)
   Genes: leo:AMK43_06665

11. ATP:pseudouridine 5'-phosphotransferase (rxn02375_c), EC 2.7.1.83
   Pseudouridine + ATP <=> ADP + H+ + Pseudouridine 5'-phosphate  (cytosol)
   Genes: sns:VC03_04805

12. UMP diphosphorylase (rxn29942_c), EC 2.4.2.9
   Uracil + PRPP => PPi + H+ + UMP  (cytosol)
   Genes: sns:VC03_05365

13. ITP:uridine 5'-phosphotransferase (rxn00715_c), EC 2.7.1.48
   ITP + Uridine <=> IDP + H+ + UMP  (cytosol)
   Genes: sns:VC03_01885

14. ITP:cytidine 5'-phosphotransferase (rxn00707_c), EC 2.7.1.48
   ITP + Cytidine <=> CMP + H+ + IDP  (cytosol)
   Genes: sns:VC03_01885

15. dUTP:uridine 5'-phosphotransferase (rxn01679_c), EC 2.7.1.48
   Uridine + dUTP <=> H+ + UMP + dUDP  (cytosol)
   Genes: sns:VC03_01885

16. dGTP:uridine 5'-phosphotransferase (rxn01370_c), EC 2.7.1.48
   dGTP + Uridine <=> H+ + UMP + dGDP  (cytosol)
   Genes: sns:VC03_01885

17. GTP:uridine 5'-phosphotransferase (rxn38833_c), EC 2.7.1.48
   GTP + Uridine <=> GDP + H+ + UMP  (cytosol)
   Genes: sns:VC03_01885

18. UTP:uridine 5'-phosphotransferase (rxn00712_c), EC 2.7.1.48
   UTP + Uridine <=> UDP + H+ + UMP  (cytosol)
   Genes: sns:VC03_01885

19. dTTP:uridine 5'-phosphotransferase (rxn01516_c), EC 2.7.1.48
   Uridine + TTP <=> H+ + UMP + dTDP  (cytosol)
   Genes: sns:VC03_01885

20. ATP:uridine 5'-phosphotransferase (rxn38831_c), EC 2.7.1.48
   ATP + Uridine <=> ADP + H+ + UMP  (cytosol)
   Genes: sns:VC03_01885

21. dATP:uridine 5'-phosphotransferase (rxn01129_c), EC 2.7.1.48
   dATP + Uridine <=> H+ + UMP + dADP  (cytosol)
   Genes: sns:VC03_01885

22. dATP:cytidine 5'-phosphotransferase (rxn01128_c), EC 2.7.1.48
   dATP + Cytidine <=> CMP + H+ + dADP  (cytosol)
   Genes: sns:VC03_01885

23. Thymidylate Kinase (rxn33672_c), EC 2.7.4.12, 2.7.4.13, 2.7.4.9
   dTMP + ATP + H+ <=> dTDP + ADP  (cytosol)
   Genes: sns:VC03_04985

24. dTTP:cytidine 5'-phosphotransferase (rxn01515_c), EC 2.7.1.48
   TTP + Cytidine <=> CMP + H+ + dTDP  (cytosol)
   Genes: sns:VC03_01885

25. dGTP:cytidine 5'-phosphotransferase (rxn01510_c), EC 2.7.1.48
   dGTP + Cytidine <=> CMP + H+ + dGDP  (cytosol)
   Genes: sns:VC03_01885

26. 2'-Deoxyuridine 5'-diphosphate:oxidized-thioredoxin (rxn30431_c), EC 1.17.4.1
   UDP + trdrd <=> dUDP + trdox + H2O  (cytosol)
   Genes: sns:VC03_05175 or jpo:G7058_09485 or sns:VC03_05165

27. ATP:dUMP phosphotransferase (rxn30447_c), EC 2.7.4.4, 2.7.4.9
   dUMP + ATP + H+ <=> ADP + dUDP  (cytosol)
   Genes: sns:VC03_04985

28. dUTP:cytidine 5'-phosphotransferase (rxn01706_c), EC 2.7.1.48
   dUTP + Cytidine <=> CMP + H+ + dUDP  (cytosol)
   Genes: sns:VC03_01885

29. Thioredoxin Reductase (Nadph) (rxn32758_c), EC 1.6.4.5, 1.8.1.9
   NADPH + H+ + trdox <=> NADP + trdrd  (cytosol)
   Genes: msal:DSM43276_02439 or mpx:MPD5_0295 or mpz:Marpi_1686

30. 2'-Deoxyuridine 5'-Triphosphate:Oxydized-Thioredoxin 2'-Oxidoreductase (rxn05236_c), EC 1.17.4.2
   UTP + trdrd <=> H2O + dUTP + trdox  (cytosol)
   Genes: aoe:Clos_0452

31. Dutp Pyrophosphatase (rxn32257_c), EC 3.6.1.19, 3.6.1.23
   dUTP + H2O => PPi + 2 H+ + dUMP  (cytosol)
   Genes: gct:GC56T3_0826 or sns:VC03_04350 or sns:VC03_05945

32. Dcmp Aminohydrolase (rxn31917_c), EC 3.5.4.12
   dCMP + H2O + H+ <=> NH3 + dUMP  (cytosol)
   Genes: sns:VC03_02455

33. 5'-Nucleotidase (Dump) (rxn29956_c), EC 3.1.3.5
   H2O + dUMP => Phosphate + Deoxyuridine  (cytosol)
   Genes: sns:VC03_06110 or bthv:CQJ30_17140 or ccb:Clocel_2460

34. deoxyuridine:orthophosphate 2-deoxy-D-ribosyltransferase (rxn01799_c), EC 2.4.2.1, 2.4.2.23, 2.4.2.3
   Deoxyuridine + Phosphate <=> deoxyribose-1-phosphate + Uracil  (cytosol)
   Genes: lgo:JCM16774_0237 or sns:VC03_01785 or sns:VC03_01775

35. Thymidine:Phosphate Deoxy-Alpha-D-Ribosyltransferase (rxn01146_c), EC 2.4.2.2, 2.4.2.4
   Thymidine + Phosphate <=> Thymine + deoxyribose-1-phosphate  (cytosol)
   Genes: sns:VC03_01775

36. Deoxycytidine aminohydrolase (rxn01800_c), EC 3.5.4.14, 3.5.4.5
   Deoxycytidine + H2O + H+ <=> NH3 + Deoxyuridine  (cytosol)
   Genes: sns:VC03_01790

37. ATP:deoxyuridine 5'-phosphotransferase (rxn01518_c), EC 2.7.1.21
   ATP + Deoxyuridine <=> ADP + H+ + dUMP  (cytosol)
   Genes: sns:VC03_03235

38. 5,10-Methylenetetrahydrofolate:dUMP C-methyltransferase (rxn32556_c), EC 2.1.1.45
   5-10-Methylenetetrahydrofolate + dUMP => dTMP + Dihydrofolate  (cytosol)
   Genes: sns:VC03_03565

39. 5'-nucleotidase (dTMP) (rxn29955_c), EC 3.1.3.35, 3.1.3.5
   H2O + dTMP => Phosphate + Thymidine  (cytosol)
   Genes: sns:VC03_06110 or bthv:CQJ30_17140 or ccb:Clocel_2460

40. ATP:thymidine 5'-phosphotransferase (rxn01143_c), EC 2.7.1.21
   Thymidine + ATP <=> dTMP + ADP + H+  (cytosol)
   Genes: sns:VC03_03235

41. Cytidine:orthophosphate alpha-D-ribosyltransferase (rxn01648_c), EC 2.4.2.2
   Cytosine + Ribose 1-phosphate => Phosphate + Cytidine  (cytosol)
   Genes: sns:VC03_01775

42. Cytidine Deaminase (rxn33463_c), EC 3.5.4.5
   Cytidine + H2O + H+ <=> NH3 + Uridine  (cytosol)
   Genes: sns:VC03_01790

43. UTP:cytidine 5'-phosphotransferase (rxn00368_c), EC 2.7.1.48
   UTP + Cytidine <=> UDP + CMP + H+  (cytosol)
   Genes: sns:VC03_01885

44. ATP:cytidine 5'-phosphotransferase (rxn00365_c), EC 2.7.1.-, 2.7.1.213, 2.7.1.48
   ATP + Cytidine <=> ADP + CMP + H+  (cytosol)
   Genes: sns:VC03_01885

45. GTP:cytidine 5'-phosphotransferase (rxn00369_c), EC 2.7.1.-, 2.7.1.48
   GTP + Cytidine <=> GDP + CMP + H+  (cytosol)
   Genes: sns:VC03_01885

46. Utp:Ammonia Ligase (Adp-Forming) (rxn32058_c), EC 6.3.4.2
   ATP + NH3 + UTP => ADP + Phosphate + CTP + 2 H+  (cytosol)
   Genes: hhm:BN341_18130

47. (S)-Dihydroorotate:Nad+ Oxidoreductase (rxn01361_c), EC 1.3.1.14, 1.3.3.2
   S-Dihydroorotate + NAD <=> Orotate + NADH + H+  (cytosol)
   Genes: tsn:W908_08745

48. Cytidine-5'-Monophosphate Phosphohydrolase (rxn32982_c), EC 3.1.3.5, 3.1.3.91
   H2O + CMP => Phosphate + Cytidine  (cytosol)
   Genes: sns:VC03_06110 or bthv:CQJ30_17140 or ccb:Clocel_2460

49. 2',3'-Cyclic UMP 3'-nucleotidohydrolase (rxn19341_c), EC 3.1.4.16
   2',3'-Cyclic UMP + H2O <=> 3'-UMP + H+  (cytosol)
   Genes: bthv:CQJ30_17140 or ccb:Clocel_2460

50. 3'-nucleotidase (3'-UMP) (rxn17767_c), EC 3.1.3.6
   H2O + 3'-UMP => Phosphate + Uridine  (cytosol)
   Genes: bthv:CQJ30_17140 or ccb:Clocel_2460

51. 2',3'-Cyclic CMP 3'-nucleotidohydrolase (rxn19340_c), EC 3.1.4.16
   2',3'-Cyclic CMP + H2O <=> 3'-CMP + H+  (cytosol)
   Genes: bthv:CQJ30_17140 or ccb:Clocel_2460

52. 3'-nucleotidase (3'-cMP) (rxn17766_c), EC 3.1.3.6
   H2O + 3'-CMP => Phosphate + Cytidine  (cytosol)
   Genes: bthv:CQJ30_17140 or ccb:Clocel_2460

53. Cytidylate Kinase (rxn27766_c), EC 2.7.4.14, 2.7.4.25
   ATP + CMP + H+ <=> ADP + CDP  (cytosol)
   Genes: sns:VC03_04450

54. 3-Hydroxypropionate:Nadp+ Oxidoreductase (rxn16149_c), EC 1.1.1.-, 1.1.1.298
   Hydracrylic acid + NADP <=> 3-Oxopropanoate + NADPH + H+  (cytosol)
   Genes: cft:CFF04554_0975

55. 5'-Nucleotidase (Dcmp) (rxn29952_c), EC 3.1.3.-, 3.1.3.5
   H2O + dCMP => Phosphate + Deoxycytidine  (cytosol)
   Genes: sns:VC03_06110 or bthv:CQJ30_17140 or ccb:Clocel_2460

56. ATP:deoxycitidine 5'-phosphotransferase (rxn01220_c), EC 2.7.1.145, 2.7.1.74
   ATP + Deoxycytidine <=> ADP + H+ + dCMP  (cytosol)
   Genes: sns:VC03_03465

Genes: sns:VC03_05175, jpo:G7058_09485, sns:VC03_05165, sns:VC03_04365, sns:VC03_04450, leo:AMK43_06665, sns:VC03_04985, msal:DSM43276_02439, mpx:MPD5_0295, mpz:Marpi_1686, hhm:BN341_18130, tsn:W908_08745, sns:VC03_05365, gct:GC56T3_0826, sns:VC03_04350, sns:VC03_05945, sns:VC03_02455, lgo:JCM16774_0237, sns:VC03_01785, sns:VC03_01775, sns:VC03_04805, sns:VC03_01790, sns:VC03_06110, bthv:CQJ30_17140, ccb:Clocel_2460, sns:VC03_03235, sns:VC03_03465, sns:VC03_03565, aoe:Clos_0452, cft:CFF04554_0975, sns:VC03_01885